Cardiolipin Biosynthesis CL(18:1(9Z)/22:5(4Z,7Z,10Z,13Z,16Z)/22:5(4Z,7Z,10Z,13Z,16Z)/18:4(6Z,9Z,12Z,15Z)) (SMP0655044)

Organism: Rattus norvegicus
Category: Metabolite Pathway / Metabolic

Summary:
Cardiolipin (CL) is an important component of the inner mitochondrial membrane where it constitutes about 20% of the total lipid composition. It is essential for the optimal function of numerous enzymes that are involved in mitochondrial energy metabolism (Wikipedia). Cardiolipin biosynthesis occurs mainly in the mitochondria, but there also exists an alternative synthesis route for CDP-diacylglycerol that takes place in the endoplasmic reticulum. This second route may supplement this pathway. All membrane-localized enzymes are coloured dark green in the image. First, dihydroxyacetone phosphate (or glycerone phosphate) from glycolysis is used by the cytosolic enzyme glycerol-3-phosphate dehydrogenase [NAD(+)] to synthesize sn-glycerol 3-phosphate. Second, the mitochondrial outer membrane enzyme glycerol-3-phosphate acyltransferase esterifies an acyl-group to the sn-1 position of sn-glycerol 3-phosphate to form 1-acyl-sn-glycerol 3-phosphate (lysophosphatidic acid or LPA). Third, the enzyme 1-acyl-sn-glycerol-3-phosphate acyltransferase converts LPA into phosphatidic acid (PA or 1,2-diacyl-sn-glycerol 3-phosphate) by esterifying an acyl-group to the sn-2 position of the glycerol backbone. PA is then transferred to the inner mitochondrial membrane to continue cardiolipin synthesis. Fourth, magnesium-dependent phosphatidate cytidylyltransferase catalyzes the conversion of PA into CDP-diacylglycerol. Fifth, CDP-diacylglycerol--glycerol-3-phosphate 3-phosphatidyltransferase synthesizes phosphatidylglycerophosphate (PGP). Sixth, phosphatidylglycerophosphatase and protein-tyrosine phosphatase dephosphorylates PGP to form phosphatidylglycerol (PG). Last, cardiolipin synthase catalyzes the synthesis of cardiolipin by transferring a phosphatidyl group from a second CDP-diacylglycerol to PG. It requires a divalent metal cation cofactor.

References:
PMID 15057822, PMID 22673903, PMID 15489334, PMID 15632090